One subsystem of kegg_model (ArnaudBelcour/kegg2bipartitegraph), a genome-scale metabolic model of an organism or community that the file does not name: 4 reactions and 4 genes.

- L-Glutamate 5-semialdehyde → (S)-1-Pyrroline-5-carboxylate + H2O in the cytosol. L-glutamate 5-semialdehyde dehydratase (spontaneous), no gene assigned.
- L-Proline + NADP+ → (S)-1-Pyrroline-5-carboxylate + NADPH + H+ in the cytosol. L-proline:NADP+ 5-oxidoreductase, encoded by K00286.
- L-Glutamate 5-semialdehyde + Orthophosphate + NADP+ → L-Glutamyl 5-phosphate + NADPH + H+ in the cytosol. L-glutamate-5-semialdehyde:NADP+ 5-oxidoreductase (phosphorylating), encoded by K00147 or K12657.
- ATP + L-Glutamate → ADP + L-Glutamyl 5-phosphate in the cytosol. ATP:L-glutamate 5-phosphotransferase, encoded by K00931 or K12657.

Genes: K00286, K00147, K12657, K00931

Subsystem: Proline biosynthesis, glutamate => proline